Transport, periplasmatic in Escherichia coli H252 (part 4 of 5)
Subsystem of AGORA2 Escherichia coli H252, a genome-scale metabolic model of Escherichia coli H252, version 2.01. It holds 1134 reactions.

677. Ketoprofen (2-(3-Benzoylphenyl)Propionic Acid) diffusion extracellular to periplasm
   Ketoprofen (2-(3-Benzoylphenyl)Propionic Acid) [extracellular space] ⇌ Ketoprofen (2-(3-Benzoylphenyl)Propionic Acid) [periplasm]

678. potassium diffusion extracellular to periplasm
   potassium [extracellular space] ⇌ potassium [periplasm]

679. potassium transport via uniport reversible (facilitated diffusion), periplasmatic
   potassium [periplasm] ⇌ potassium [cytosol]

680. potassium proton antiporter irreversible, periplasmatic
   H+ [periplasm] + potassium [cytosol] → H+ [cytosol] + potassium [periplasm]

681. Lactulose diffusion extracellular to periplasm
   Lactulose [extracellular space] ⇌ Lactulose [periplasm]

682. Lactulose transport via proton symport, periplasmatic
   H+ [periplasm] + Lactulose [periplasm] ⇌ H+ [cytosol] + Lactulose [cytosol]

683. D-lactate diffusion extracellular to periplasm
   D-lactate [extracellular space] ⇌ D-lactate [periplasm]

684. D-Lactate Transport via Proton Symport, periplasmatic
   H+ [periplasm] + D-lactate [periplasm] ⇌ H+ [cytosol] + D-lactate [cytosol]

685. L-lactate diffusion extracellular to periplasm
   L-lactate [extracellular space] ⇌ L-lactate [periplasm]

686. L-Lactate Reversible Transport via Proton Symport, periplasmatic
   H+ [periplasm] + L-lactate [periplasm] ⇌ H+ [cytosol] + L-lactate [cytosol]

687. Lactose diffusion extracellular to periplasm
   Lactose [extracellular space] ⇌ Lactose [periplasm]

688. lactose transport via ABC system (import), periplasmatic
   ATP [cytosol] + H2O [cytosol] + Lactose [periplasm] → ADP [cytosol] + H+ [cytosol] + Lactose [cytosol] + phosphate [cytosol]

689. Lactose transport via proton symport, periplasmatic
   H+ [periplasm] + Lactose [periplasm] ⇌ H+ [cytosol] + Lactose [cytosol]

690. L-cysteate(1-) diffusion extracellular to periplasm
   L-cysteate(1-) [extracellular space] ⇌ L-cysteate(1-) [periplasm]

691. L-cysteate transport via ABC system, periplasmatic
   L-cysteate(1-) [periplasm] + ATP [cytosol] + H2O [cytosol] → L-cysteate(1-) [cytosol] + ADP [cytosol] + H+ [cytosol] + phosphate [cytosol]

692. L-leucine diffusion extracellular to periplasm
   L-leucine [extracellular space] ⇌ L-leucine [periplasm]

693. L-leucine transport via ABC system, periplasmatic
   ATP [cytosol] + H2O [cytosol] + L-leucine [periplasm] → ADP [cytosol] + H+ [cytosol] + L-leucine [cytosol] + phosphate [cytosol]

694. L-leucine reversible transport via proton symport, periplasmatic
   H+ [periplasm] + L-leucine [periplasm] ⇌ H+ [cytosol] + L-leucine [cytosol]

695. beta-glucuronidase reaction product export Losartan-E3174/ losartan-M6, periplasmatic
   Losartan-E3174/ losartan-M6 [cytosol] → Losartan-E3174/ losartan-M6 [periplasm]

696. Losartan-E3174/ losartan-M6 diffusion extracellular to periplasm
   Losartan-E3174/ losartan-M6 [extracellular space] ⇌ Losartan-E3174/ losartan-M6 [periplasm]

697. Losartan-N1-glucuronide diffusion extracellular to periplasm
   Losartan-N1-glucuronide [extracellular space] ⇌ Losartan-N1-glucuronide [periplasm]

698. Glucuronate transport in via proton symport Losartan-N1-glucuronide, periplasmatic
   H+ [periplasm] + Losartan-N1-glucuronide [periplasm] → H+ [cytosol] + Losartan-N1-glucuronide [cytosol]

699. Losartan-M4 (glucuronide derivative) diffusion extracellular to periplasm
   Losartan-M4 (glucuronide derivative) [extracellular space] ⇌ Losartan-M4 (glucuronide derivative) [periplasm]

700. Glucuronate transport in via proton symport Losartan-M4 (glucuronide derivative), periplasmatic
   H+ [periplasm] + Losartan-M4 (glucuronide derivative) [periplasm] → H+ [cytosol] + Losartan-M4 (glucuronide derivative) [cytosol]

701. Losartan-N2-glucuronide / Losartan-M7 diffusion extracellular to periplasm
   Losartan-N2-glucuronide / Losartan-M7 [extracellular space] ⇌ Losartan-N2-glucuronide / Losartan-M7 [periplasm]

702. Glucuronate transport in via proton symport Losartan-N2-glucuronide / Losartan-M7, periplasmatic
   H+ [periplasm] + Losartan-N2-glucuronide / Losartan-M7 [periplasm] → H+ [cytosol] + Losartan-N2-glucuronide / Losartan-M7 [cytosol]

703. beta-glucuronidase reaction product export Losartan, periplasmatic
   Losartan [cytosol] → Losartan [periplasm]

704. Losartan diffusion extracellular to periplasm
   Losartan [extracellular space] ⇌ Losartan [periplasm]

705. Glycodeoxycholic Acid diffusion extracellular to periplasm
   Glycodeoxycholic Acid [extracellular space] ⇌ Glycodeoxycholic Acid [periplasm]

706. Maltohexaose diffusion extracellular to periplasm
   Maltohexaose [extracellular space] ⇌ Maltohexaose [periplasm]

707. maltohexaose transport via ABC system, periplasmatic
   ATP [cytosol] + H2O [cytosol] + Maltohexaose [periplasm] → ADP [cytosol] + H+ [cytosol] + Maltohexaose [cytosol] + phosphate [cytosol]

708. maltotriose diffusion extracellular to periplasm
   maltotriose [extracellular space] ⇌ maltotriose [periplasm]

709. Maltotriose transport via ABC system, periplasmatic, EC 3.6.3
   ATP [cytosol] + H2O [cytosol] + maltotriose [periplasm] → ADP [cytosol] + H+ [cytosol] + maltotriose [cytosol] + phosphate [cytosol]

710. Maltose diffusion extracellular to periplasm
   Maltose [extracellular space] ⇌ Maltose [periplasm]

711. maltose transport via ABC system, periplasmatic, EC 3.6.3.19
   ATP [cytosol] + H2O [cytosol] + Maltose [periplasm] → ADP [cytosol] + H+ [cytosol] + Maltose [cytosol] + phosphate [cytosol]

712. maltose transport via PEP:Pyr PTS, periplasmatic
   Maltose [periplasm] + Phosphoenolpyruvate [cytosol] → Maltose 6-phosphate [cytosol] + Pyruvate [cytosol]

713. (S)-malate(2-) diffusion extracellular to periplasm
   L-malate [extracellular space] ⇌ L-malate [periplasm]

714. Malate transport via proton symport (2 H), periplasmatic
   2 H+ [periplasm] + L-malate [periplasm] → 2 H+ [cytosol] + L-malate [cytosol]

715. L-malate reversible transport via proton symport, periplasmatic
   H+ [periplasm] + L-malate [periplasm] ⇌ H+ [cytosol] + L-malate [cytosol]

716. D-Mannose 6-phosphate diffusion extracellular to periplasm
   D-Mannose 6-phosphate [extracellular space] ⇌ D-Mannose 6-phosphate [periplasm]

717. Mannose-6-phosphate transport via phosphate antiport, periplasmatic
   D-Mannose 6-phosphate [periplasm] + 2 phosphate [cytosol] → D-Mannose 6-phosphate [cytosol] + 2 phosphate [periplasm]

718. mannotriose (beta-1,4) diffusion extracellular to periplasm
   mannotriose (beta-1,4) [extracellular space] ⇌ mannotriose (beta-1,4) [periplasm]

719. mannotriose transport via ABC transporter, periplasmatic
   ATP [cytosol] + H2O [cytosol] + mannotriose (beta-1,4) [periplasm] → ADP [cytosol] + H+ [cytosol] + mannotriose (beta-1,4) [cytosol] + phosphate [cytosol]

720. D-Mannose diffusion extracellular to periplasm
   D-Mannose [extracellular space] ⇌ D-Mannose [periplasm]

721. mannose transport via ABC transporter, periplasmatic
   ATP [cytosol] + H2O [cytosol] + D-Mannose [periplasm] → ADP [cytosol] + H+ [cytosol] + D-Mannose [cytosol] + phosphate [cytosol]

722. D-mannose transport via PEP:Pyr PTS, periplasmatic
   D-Mannose [periplasm] + Phosphoenolpyruvate [cytosol] → D-Mannose 6-phosphate [cytosol] + Pyruvate [cytosol]

723. Midazolam-Glucuronide diffusion extracellular to periplasm
   Midazolam-Glucuronide [extracellular space] ⇌ Midazolam-Glucuronide [periplasm]

724. Glucuronate transport in via proton symport Midazolam-glucuronide, periplasmatic
   H+ [periplasm] + Midazolam-Glucuronide [periplasm] → H+ [cytosol] + Midazolam-Glucuronide [cytosol]

725. Midazolam Glucuronide diffusion extracellular to periplasm
   Midazolam Glucuronide [extracellular space] ⇌ Midazolam Glucuronide [periplasm]

726. Glucuronate transport in via proton symport Midazolam Glucuronide, periplasmatic
   H+ [periplasm] + Midazolam Glucuronide [periplasm] → H+ [cytosol] + Midazolam Glucuronide [cytosol]

727. beta-glucuronidase reaction product export Midazolam, periplasmatic
   Midazolam [cytosol] → Midazolam [periplasm]

728. Midazolam diffusion extracellular to periplasm
   Midazolam [extracellular space] ⇌ Midazolam [periplasm]

729. methanol diffusion extracellular to periplasm
   methanol [extracellular space] ⇌ methanol [periplasm]

730. Methanol Diffusion, periplasmatic
   methanol [periplasm] ⇌ methanol [cytosol]

731. L-methionyl-L-alanine diffusion extracellular to periplasm
   L-methionyl-L-alanine [extracellular space] ⇌ L-methionyl-L-alanine [periplasm]

732. L-methionyl-L-alanine transport via ABC system, periplasmatic
   ATP [cytosol] + H2O [cytosol] + L-methionyl-L-alanine [periplasm] → ADP [cytosol] + H+ [cytosol] + L-methionyl-L-alanine [cytosol] + phosphate [cytosol]

733. L-methionine-R-sulfoxide diffusion extracellular to periplasm
   L-methionine-R-sulfoxide [extracellular space] ⇌ L-methionine-R-sulfoxide [periplasm]

734. L-methionine R-oxide transport via ABC system, periplasmatic
   ATP [cytosol] + H2O [cytosol] + L-methionine-R-sulfoxide [periplasm] → ADP [cytosol] + H+ [cytosol] + L-methionine-R-sulfoxide [cytosol] + phosphate [cytosol]

735. L-Methionine Sulfoxide diffusion extracellular to periplasm
   L-Methionine Sulfoxide [extracellular space] ⇌ L-Methionine Sulfoxide [periplasm]

736. L-methionine S-oxide transport via ABC system, periplasmatic
   ATP [cytosol] + H2O [cytosol] + L-Methionine Sulfoxide [periplasm] → ADP [cytosol] + H+ [cytosol] + L-Methionine Sulfoxide [cytosol] + phosphate [cytosol]

737. D-Methionine diffusion extracellular to periplasm
   D-Methionine [extracellular space] ⇌ D-Methionine [periplasm]

738. D-methionine transport via ABC system, periplasmatic
   ATP [cytosol] + H2O [cytosol] + D-Methionine [periplasm] → ADP [cytosol] + H+ [cytosol] + D-Methionine [cytosol] + phosphate [cytosol]

739. L-methionine diffusion extracellular to periplasm
   L-methionine [extracellular space] ⇌ L-methionine [periplasm]

740. magnesium diffusion extracellular to periplasm
   magnesium [extracellular space] ⇌ magnesium [periplasm]

741. magnesium transport via ABC system, periplasmatic
   ATP [cytosol] + H2O [cytosol] + magnesium [periplasm] → ADP [cytosol] + H+ [cytosol] + magnesium [cytosol] + phosphate [cytosol]

742. magnesium transport in/out via permease (no H+), periplasmatic
   magnesium [cytosol] ⇌ magnesium [periplasm]

743. Misonidazole Glucuronide diffusion extracellular to periplasm
   Misonidazole Glucuronide [extracellular space] ⇌ Misonidazole Glucuronide [periplasm]

744. Glucuronate transport in via proton symport Misonidazole Glucuronide, periplasmatic
   H+ [periplasm] + Misonidazole Glucuronide [periplasm] → H+ [cytosol] + Misonidazole Glucuronide [cytosol]

745. beta-glucuronidase reaction product export Misonidazole, periplasmatic
   Misonidazole [cytosol] → Misonidazole [periplasm]

746. Misonidazole diffusion extracellular to periplasm
   Misonidazole [extracellular space] ⇌ Misonidazole [periplasm]

747. Menaquinone Secretion/ Uptake (Menaquinone 8), periplasmatic
   Menaquinone 8 [cytosol] ⇌ Menaquinone 8 [periplasm]

748. Menaquinone 8 diffusion extracellular to periplasm
   Menaquinone 8 [extracellular space] ⇌ Menaquinone 8 [periplasm]

749. Mn2+ diffusion extracellular to periplasm
   Mn2+ [extracellular space] ⇌ Mn2+ [periplasm]

750. manganese transport via ABC system, periplasmatic
   ATP [cytosol] + H2O [cytosol] + Mn2+ [periplasm] → ADP [cytosol] + H+ [cytosol] + Mn2+ [cytosol] + phosphate [cytosol]

751. manganese transport in via proton symport, periplasmatic
   H+ [periplasm] + Mn2+ [periplasm] → H+ [cytosol] + Mn2+ [cytosol]

752. D-Mannitol diffusion extracellular to periplasm
   D-Mannitol [extracellular space] ⇌ D-Mannitol [periplasm]

753. mannitol transport via PEP:Pyr PTS, periplasmatic
   D-Mannitol [periplasm] + Phosphoenolpyruvate [cytosol] → D-Mannitol 1-phosphate [cytosol] + Pyruvate [cytosol]

754. 3-(n-Morpholino)Propanesulfonic Acid diffusion extracellular to periplasm
   3-(n-Morpholino)Propanesulfonic Acid [extracellular space] ⇌ 3-(n-Morpholino)Propanesulfonic Acid [periplasm]

755. MOPS transport via ABC system, periplasmatic
   ATP [cytosol] + H2O [cytosol] + 3-(n-Morpholino)Propanesulfonic Acid [periplasm] → ADP [cytosol] + H+ [cytosol] + 3-(n-Morpholino)Propanesulfonic Acid [cytosol] + phosphate [cytosol]

756. Menaquinone 7 secretion, periplasmatic
   Menaquinone 7 [cytosol] → Menaquinone 7 [periplasm]

757. Menaquinone 7 diffusion extracellular to periplasm
   Menaquinone 7 [extracellular space] ⇌ Menaquinone 7 [periplasm]

758. Morphine 3-Glucuronide diffusion extracellular to periplasm
   Morphine 3-Glucuronide [extracellular space] ⇌ Morphine 3-Glucuronide [periplasm]

759. Glucuronate transport in via proton symport Morphine 3-Glucuronide, periplasmatic
   H+ [periplasm] + Morphine 3-Glucuronide [periplasm] → H+ [cytosol] + Morphine 3-Glucuronide [cytosol]

760. Morphine 6-Glucuronide diffusion extracellular to periplasm
   Morphine 6-Glucuronide [extracellular space] ⇌ Morphine 6-Glucuronide [periplasm]

761. Glucuronate transport in via proton symport Morphine 6-Glucuronide, periplasmatic
   H+ [periplasm] + Morphine 6-Glucuronide [periplasm] → H+ [cytosol] + Morphine 6-Glucuronide [cytosol]

762. beta-glucuronidase reaction product export Morphine, periplasmatic
   Morphine [cytosol] → Morphine [periplasm]

763. Morphine diffusion extracellular to periplasm
   Morphine [extracellular space] ⇌ Morphine [periplasm]

764. methanesulfonate diffusion extracellular to periplasm
   methanesulfonate [extracellular space] ⇌ methanesulfonate [periplasm]

765. methanesulfonate transport via ABC system (periplasm), periplasmatic
   ATP [cytosol] + H2O [cytosol] + methanesulfonate [periplasm] → ADP [cytosol] + H+ [cytosol] + methanesulfonate [cytosol] + phosphate [cytosol]

766. Transport of Thf, Extracellular , periplasmatic
   5-Methyltetrahydrofolate [cytosol] → 5-Methyltetrahydrofolate [periplasm]

767. Metronidazole Beta-D-Glucuronide diffusion extracellular to periplasm
   Metronidazole Beta-D-Glucuronide [extracellular space] ⇌ Metronidazole Beta-D-Glucuronide [periplasm]

768. Glucuronate transport in via proton symport Metronidazole Beta-D-Glucuronide, periplasmatic
   H+ [periplasm] + Metronidazole Beta-D-Glucuronide [periplasm] → H+ [cytosol] + Metronidazole Beta-D-Glucuronide [cytosol]

769. beta-glucuronidase reaction product export Metronidazole, periplasmatic
   Metronidazole [cytosol] → Metronidazole [periplasm]

770. Metronidazole diffusion extracellular to periplasm
   Metronidazole [extracellular space] ⇌ Metronidazole [periplasm]

771. Sodium diffusion extracellular to periplasm
   Sodium [extracellular space] ⇌ Sodium [periplasm]

772. Nicotinic acid transport by proton symport reversible, periplasmatic
   H+ [cytosol] + Nicotinate [cytosol] ⇌ H+ [periplasm] + Nicotinate [periplasm]

773. Nicotinate diffusion extracellular to periplasm
   Nicotinate [extracellular space] ⇌ Nicotinate [periplasm]

774. Sodium Proton Antiporter (H:Na Is 1:1), periplasmatic
   H+ [periplasm] + Sodium [cytosol] ⇌ H+ [cytosol] + Sodium [periplasm]

775. Nicotinamide transport by proton symport reversible, periplasmatic
   H+ [cytosol] + Nicotinamide [cytosol] ⇌ H+ [periplasm] + Nicotinamide [periplasm]

776. Nicotinamide diffusion extracellular to periplasm
   Nicotinamide [extracellular space] ⇌ Nicotinamide [periplasm]

777. Transport of Ammonium ion, periplasmatic
   Ammonium [periplasm] ⇌ Ammonium [cytosol]

778. Ammonium diffusion extracellular to periplasm
   Ammonium [extracellular space] ⇌ Ammonium [periplasm]

779. NMN diffusion extracellular to periplasm
   NMN [extracellular space] ⇌ NMN [periplasm]

780. NMN permease, periplasmatic
   NMN [periplasm] → NMN [cytosol]

781. Nitrite diffusion extracellular to periplasm
   Nitrite [extracellular space] ⇌ Nitrite [periplasm]

782. nitrite transport in via proton symport, irreversible, periplasmatic
   H+ [periplasm] + Nitrite [periplasm] → H+ [cytosol] + Nitrite [cytosol]

783. nitrate transport in via nitrite antiport, periplasmatic
   Nitrite [cytosol] + Nitrate [periplasm] → Nitrite [periplasm] + Nitrate [cytosol]

784. Nitrate diffusion extracellular to periplasm
   Nitrate [extracellular space] ⇌ Nitrate [periplasm]

785. nitrate transport via ABC system, periplasmatic, EC 3.6.3.26
   ATP [cytosol] + H2O [cytosol] + Nitrate [periplasm] → ADP [cytosol] + H+ [cytosol] + Nitrate [cytosol] + phosphate [cytosol]

786. nitrate transport in via proton symport, periplasmatic
   H+ [periplasm] + Nitrate [periplasm] → H+ [cytosol] + Nitrate [cytosol]

787. Nisoldipine (M5) Glucuronide diffusion extracellular to periplasm
   Nisoldipine (M5) Glucuronide [extracellular space] ⇌ Nisoldipine (M5) Glucuronide [periplasm]

788. Glucuronate transport in via proton symport Nisoldipine (M5) Glucuronide, periplasmatic
   H+ [periplasm] + Nisoldipine (M5) Glucuronide [periplasm] → H+ [cytosol] + Nisoldipine (M5) Glucuronide [cytosol]

789. beta-glucuronidase reaction product export Nisoldipine (M5), periplasmatic
   Nisoldipine (M5) [cytosol] → Nisoldipine (M5) [periplasm]

790. Nisoldipine (M5) diffusion extracellular to periplasm
   Nisoldipine (M5) [extracellular space] ⇌ Nisoldipine (M5) [periplasm]

791. Norverapamil Glucuronide diffusion extracellular to periplasm
   Norverapamil Glucuronide [extracellular space] ⇌ Norverapamil Glucuronide [periplasm]

792. Glucuronate transport in via proton symport Norverapamil Glucuronide, periplasmatic
   H+ [periplasm] + Norverapamil Glucuronide [periplasm] → H+ [cytosol] + Norverapamil Glucuronide [cytosol]

793. Norverapamil diffusion extracellular to periplasm
   Norverapamil [extracellular space] ⇌ Norverapamil [periplasm]

794. N-Hydroxylated Phenacetin Glucuronide diffusion extracellular to periplasm
   N-Hydroxylated Phenacetin Glucuronide [extracellular space] ⇌ N-Hydroxylated Phenacetin Glucuronide [periplasm]

795. Glucuronate transport in via proton symport N-Hydroxylated Phenacetin Glucuronide, periplasmatic
   N-Hydroxylated Phenacetin Glucuronide [periplasm] + H+ [periplasm] → N-Hydroxylated Phenacetin Glucuronide [cytosol] + H+ [cytosol]

796. beta-glucuronidase reaction product export N-Hydroxylated Phenacetin, periplasmatic
   N-Hydroxylated Phenacetin [cytosol] → N-Hydroxylated Phenacetin [periplasm]

797. N-Hydroxylated Phenacetin diffusion extracellular to periplasm
   N-Hydroxylated Phenacetin [extracellular space] ⇌ N-Hydroxylated Phenacetin [periplasm]

798. O2 transport in via diffusion, periplasmatic
   O2 [periplasm] → O2 [cytosol]

799. O2 diffusion extracellular to periplasm
   O2 [extracellular space] ⇌ O2 [periplasm]

800. octadecanoate (n-C18:0) diffusion extracellular to periplasm
   octadecanoate (n-C18:0) [extracellular space] ⇌ octadecanoate (n-C18:0) [periplasm]

801. Octadecanoate transport via proton symport, periplasmatic
   H+ [periplasm] + octadecanoate (n-C18:0) [periplasm] → H+ [cytosol] + octadecanoate (n-C18:0) [cytosol]

802. O-Desmethylepigalantamine Glucuronide diffusion extracellular to periplasm
   O-Desmethylepigalantamine Glucuronide [extracellular space] ⇌ O-Desmethylepigalantamine Glucuronide [periplasm]

803. Glucuronate transport in via proton symport O-Desmethylepigalantamine Glucuronide, periplasmatic
   H+ [periplasm] + O-Desmethylepigalantamine Glucuronide [periplasm] → H+ [cytosol] + O-Desmethylepigalantamine Glucuronide [cytosol]

804. beta-glucuronidase reaction product export O-Desmethylepigalantamine, periplasmatic
   O-Desmethylepigalantamine [cytosol] → O-Desmethylepigalantamine [periplasm]

805. O-Desmethylepigalantamine diffusion extracellular to periplasm
   O-Desmethylepigalantamine [extracellular space] ⇌ O-Desmethylepigalantamine [periplasm]

806. O-Desmethylgalantamine Glucuronide diffusion extracellular to periplasm
   O-Desmethylgalantamine Glucuronide [extracellular space] ⇌ O-Desmethylgalantamine Glucuronide [periplasm]

807. Glucuronate transport in via proton symport O-Desmethylgalantamine Glucuronide, periplasmatic
   H+ [periplasm] + O-Desmethylgalantamine Glucuronide [periplasm] → H+ [cytosol] + O-Desmethylgalantamine Glucuronide [cytosol]

808. beta-glucuronidase reaction product export O-Desmethylgalantamine, periplasmatic
   O-Desmethylgalantamine [cytosol] → O-Desmethylgalantamine [periplasm]

809. O-Desmethylgalantamine diffusion extracellular to periplasm
   O-Desmethylgalantamine [extracellular space] ⇌ O-Desmethylgalantamine [periplasm]

810. Etravarine Monohydroxylated Glucuronide (M7) diffusion extracellular to periplasm
   Etravarine Monohydroxylated Glucuronide (M7) [extracellular space] ⇌ Etravarine Monohydroxylated Glucuronide (M7) [periplasm]

811. Glucuronate transport in via proton symport Etravarine Monohydroxylated Glucuronide (M7), periplasmatic
   H+ [periplasm] + Etravarine Monohydroxylated Glucuronide (M7) [periplasm] → H+ [cytosol] + Etravarine Monohydroxylated Glucuronide (M7) [cytosol]

812. beta-glucuronidase reaction product export Etravarine Monohydroxylated (M1  M2  M3), periplasmatic
   Etravarine Monohydroxylated (M1, M2, M3) [cytosol] → Etravarine Monohydroxylated (M1, M2, M3) [periplasm]

813. Etravarine Monohydroxylated (M1, M2, M3) diffusion extracellular to periplasm
   Etravarine Monohydroxylated (M1, M2, M3) [extracellular space] ⇌ Etravarine Monohydroxylated (M1, M2, M3) [periplasm]

814. Phenobarbital O-Glucuronide diffusion extracellular to periplasm
   Phenobarbital O-Glucuronide [extracellular space] ⇌ Phenobarbital O-Glucuronide [periplasm]

815. Glucuronate transport in via proton symport Phenobarbital O-Glucuronide, periplasmatic
   H+ [periplasm] + Phenobarbital O-Glucuronide [periplasm] → H+ [cytosol] + Phenobarbital O-Glucuronide [cytosol]

816. beta-glucuronidase reaction product export P-Hydroxyphenobarbital, periplasmatic
   P-Hydroxyphenobarbital [cytosol] → P-Hydroxyphenobarbital [periplasm]

817. P-Hydroxyphenobarbital diffusion extracellular to periplasm
   P-Hydroxyphenobarbital [extracellular space] ⇌ P-Hydroxyphenobarbital [periplasm]

818. Oxalate secretion by diffusion, periplasmatic
   oxalate(2-) [cytosol] → oxalate(2-) [periplasm]

819. oxalate(2-) diffusion extracellular to periplasm
   oxalate(2-) [extracellular space] ⇌ oxalate(2-) [periplasm]

820. phenylacetate diffusion extracellular to periplasm
   phenylacetate [extracellular space] ⇌ phenylacetate [periplasm]

821. phenylacetate transport in via proton symporter, periplasmatic
   H+ [periplasm] + phenylacetate [periplasm] ⇌ H+ [cytosol] + phenylacetate [cytosol]

822. Lead diffusion extracellular to periplasm
   Lead [extracellular space] ⇌ Lead [periplasm]

823. Lead (Pb+2) ABC transporter, periplasmatic
   ATP [cytosol] + H2O [cytosol] + Lead [cytosol] → ADP [cytosol] + H+ [cytosol] + Lead [periplasm] + phosphate [cytosol]

824. p-Cresol diffusion extracellular to periplasm
   p-Cresol [extracellular space] ⇌ p-Cresol [periplasm]

825. p-cresol transport via proton symport, periplasmatic
   H+ [periplasm] + p-Cresol [periplasm] ⇌ H+ [cytosol] + p-Cresol [cytosol]

826. Protoheme diffusion extracellular to periplasm
   Protoheme [extracellular space] ⇌ Protoheme [periplasm]

827. Heme transport via ABC system, periplasmatic
   ATP [cytosol] + H2O [cytosol] + Protoheme [periplasm] → ADP [cytosol] + H+ [cytosol] + Protoheme [cytosol] + phosphate [cytosol]

828. L-phenylalanine diffusion extracellular to periplasm
   L-phenylalanine [extracellular space] ⇌ L-phenylalanine [periplasm]

829. L-phenylalanine transport via proton symport, periplasmatic
   H+ [periplasm] + L-phenylalanine [periplasm] → H+ [cytosol] + L-phenylalanine [cytosol]

830. Transport of L-Phenylalanine  via Diffusion, periplasmatic
   L-phenylalanine [periplasm] ⇌ L-phenylalanine [cytosol]

831. 3-(3-Hydroxyphenyl)Propionate Glucuronide diffusion extracellular to periplasm
   3-(3-Hydroxyphenyl)Propionate Glucuronide [extracellular space] ⇌ 3-(3-Hydroxyphenyl)Propionate Glucuronide [periplasm]

832. Glucuronate transport in via proton symport 3-(3-Hydroxyphenyl)Propionate Glucuronide, periplasmatic
   H+ [periplasm] + 3-(3-Hydroxyphenyl)Propionate Glucuronide [periplasm] → H+ [cytosol] + 3-(3-Hydroxyphenyl)Propionate Glucuronide [cytosol]

833. beta-glucuronidase reaction product export 3-(3-hydroxyphenyl)propionate, periplasmatic
   p-hydroxyphenylpropionic acid [cytosol] → p-hydroxyphenylpropionic acid [periplasm]

834. p-hydroxyphenylpropionic acid diffusion extracellular to periplasm
   p-hydroxyphenylpropionic acid [extracellular space] ⇌ p-hydroxyphenylpropionic acid [periplasm]

835. Phenacetin Glucuronide diffusion extracellular to periplasm
   Phenacetin Glucuronide [extracellular space] ⇌ Phenacetin Glucuronide [periplasm]

836. Glucuronate transport in via proton symport Phenacetin Glucuronide, periplasmatic
   H+ [periplasm] + Phenacetin Glucuronide [periplasm] → H+ [cytosol] + Phenacetin Glucuronide [cytosol]

837. Pimelate diffusion extracellular to periplasm
   Pimelate [extracellular space] ⇌ Pimelate [periplasm]

838. pimelate transport via diffusion, reversible, periplasmatic
   Pimelate [periplasm] ⇌ Pimelate [cytosol]

839. phosphate transport via ABC system, periplasmatic
   ATP [cytosol] + H2O [cytosol] + phosphate [periplasm] → ADP [cytosol] + H+ [cytosol] + 2 phosphate [cytosol]

840. PIt6b irreversible, periplasmatic
   H+ [periplasm] + phosphate [periplasm] → H+ [cytosol] + phosphate [cytosol]

841. PIt7ir, periplasmatic
   3 Sodium [periplasm] + phosphate [periplasm] → 3 Sodium [cytosol] + phosphate [cytosol]

842. hydrogenphosphate diffusion extracellular to periplasm
   phosphate [extracellular space] ⇌ phosphate [periplasm]

843. (R)-Pantothenate diffusion extracellular to periplasm
   (R)-Pantothenate [extracellular space] ⇌ (R)-Pantothenate [periplasm]

844. Pantothenate sodium symporter, periplasmatic
   Sodium [periplasm] + (R)-Pantothenate [periplasm] → Sodium [cytosol] + (R)-Pantothenate [cytosol]

845. Propionate transport via proton symport reversible, periplasmatic
   H+ [cytosol] + Propionate [cytosol] ⇌ H+ [periplasm] + Propionate [periplasm]

846. propionate diffusion extracellular to periplasm
   Propionate [extracellular space] ⇌ Propionate [periplasm]

847. Diphosphate exporter, periplasmatic
   Diphosphate [cytosol] → Diphosphate [periplasm]

848. Diphosphate diffusion extracellular to periplasm
   Diphosphate [extracellular space] ⇌ Diphosphate [periplasm]

849. Phenylpropanoate diffusion extracellular to periplasm
   Phenylpropanoate [extracellular space] ⇌ Phenylpropanoate [periplasm]

850. 3-phenylpropionate transport via proton symport, reversible, periplasmatic
   H+ [periplasm] + Phenylpropanoate [periplasm] ⇌ H+ [cytosol] + Phenylpropanoate [cytosol]

851. Probenecid Acyl Beta-D-Glucuronide diffusion extracellular to periplasm
   Probenecid Acyl Beta-D-Glucuronide [extracellular space] ⇌ Probenecid Acyl Beta-D-Glucuronide [periplasm]

852. Glucuronate transport in via proton symport Probenecid Acyl Beta-D-Glucuronide, periplasmatic
   H+ [periplasm] + Probenecid Acyl Beta-D-Glucuronide [periplasm] → H+ [cytosol] + Probenecid Acyl Beta-D-Glucuronide [cytosol]

853. beta-glucuronidase reaction product export Probenecid, periplasmatic
   Probenecid [cytosol] → Probenecid [periplasm]

854. Probenecid diffusion extracellular to periplasm
   Probenecid [extracellular space] ⇌ Probenecid [periplasm]

855. Prontosil Glucuronide diffusion extracellular to periplasm
   Prontosil Glucuronide [extracellular space] ⇌ Prontosil Glucuronide [periplasm]

856. Glucuronate transport in via proton symport Prontosil Glucuronide, periplasmatic
   H+ [periplasm] + Prontosil Glucuronide [periplasm] → H+ [cytosol] + Prontosil Glucuronide [cytosol]

857. beta-glucuronidase reaction product export Prontosil, periplasmatic
   Prontosil [cytosol] → Prontosil [periplasm]

858. Prontosil diffusion extracellular to periplasm
   Prontosil [extracellular space] ⇌ Prontosil [periplasm]

859. Propranolol Glucuronide diffusion extracellular to periplasm
   Propranolol Glucuronide [extracellular space] ⇌ Propranolol Glucuronide [periplasm]

860. Glucuronate transport in via proton symport Propranolol Glucuronide, periplasmatic
   H+ [periplasm] + Propranolol Glucuronide [periplasm] → H+ [cytosol] + Propranolol Glucuronide [cytosol]

861. beta-glucuronidase reaction product export Propranolol, periplasmatic
   Propranolol [cytosol] → Propranolol [periplasm]

862. Propranolol diffusion extracellular to periplasm
   Propranolol [extracellular space] ⇌ Propranolol [periplasm]

863. L-proline diffusion extracellular to periplasm
   L-proline [extracellular space] ⇌ L-proline [periplasm]

864. Transport of Proline via Pat4, periplasmatic
   L-proline [periplasm] ⇌ L-proline [cytosol]

865. L-proline transport via ABC system, periplasmatic
   ATP [cytosol] + H2O [cytosol] + L-proline [periplasm] → ADP [cytosol] + H+ [cytosol] + phosphate [cytosol] + L-proline [cytosol]

866. L proline transport in via proton symport, periplasmatic
   H+ [periplasm] + L-proline [periplasm] → H+ [cytosol] + L-proline [cytosol]

867. Na+/Proline-L Symporter, periplasmatic
   Sodium [periplasm] + L-proline [periplasm] → Sodium [cytosol] + L-proline [cytosol]

868. Paroxetine Mii Glucuronide diffusion extracellular to periplasm
   Paroxetine Mii Glucuronide [extracellular space] ⇌ Paroxetine Mii Glucuronide [periplasm]

869. Glucuronate transport in via proton symport Paroxetine Mii Glucuronide, periplasmatic
   H+ [periplasm] + Paroxetine Mii Glucuronide [periplasm] → H+ [cytosol] + Paroxetine Mii Glucuronide [cytosol]

870. beta-glucuronidase reaction product export Paroxetine Mii, periplasmatic
   Paroxetine Mii [cytosol] → Paroxetine Mii [periplasm]

871. Paroxetine Mii diffusion extracellular to periplasm
   Paroxetine Mii [extracellular space] ⇌ Paroxetine Mii [periplasm]

872. Paroxetine Mi Glucuronide diffusion extracellular to periplasm
   Paroxetine Mi Glucuronide [extracellular space] ⇌ Paroxetine Mi Glucuronide [periplasm]

873. Glucuronate transport in via proton symport Paroxetine Mi Glucuronide, periplasmatic
   H+ [periplasm] + Paroxetine Mi Glucuronide [periplasm] → H+ [cytosol] + Paroxetine Mi Glucuronide [cytosol]

874. beta-glucuronidase reaction product export Paroxetine Mi, periplasmatic
   Paroxetine Mi [cytosol] → Paroxetine Mi [periplasm]

875. Paroxetine Mi diffusion extracellular to periplasm
   Paroxetine Mi [extracellular space] ⇌ Paroxetine Mi [periplasm]

876. pitavastatin-glucuronide diffusion extracellular to periplasm
   pitavastatin-glucuronide [extracellular space] ⇌ pitavastatin-glucuronide [periplasm]

877. Glucuronate transport in via proton symport pitavastatin-glucuronide, periplasmatic
   H+ [periplasm] + pitavastatin-glucuronide [periplasm] → H+ [cytosol] + pitavastatin-glucuronide [cytosol]

878. beta-glucuronidase reaction product export pitavastatin, periplasmatic
   pitavastatin [cytosol] → pitavastatin [periplasm]

879. pitavastatin diffusion extracellular to periplasm
   pitavastatin [extracellular space] ⇌ pitavastatin [periplasm]

880. pravastatin glucuronide diffusion extracellular to periplasm
   pravastatin glucuronide [extracellular space] ⇌ pravastatin glucuronide [periplasm]

881. Glucuronate transport in via proton symport pravastatin glucuronide, periplasmatic
   H+ [periplasm] + pravastatin glucuronide [periplasm] → H+ [cytosol] + pravastatin glucuronide [cytosol]

882. beta-glucuronidase reaction product export pravastatin, periplasmatic
   pravastatin [cytosol] → pravastatin [periplasm]

883. pravastatin diffusion extracellular to periplasm
   pravastatin [extracellular space] ⇌ pravastatin [periplasm]

884. Pyridoxamine diffusion extracellular to periplasm
   Pyridoxamine [extracellular space] ⇌ Pyridoxamine [periplasm]

885. Pyridoxamine transport via ECF transporter, periplasmatic
   ATP [cytosol] + H2O [cytosol] + Pyridoxamine [periplasm] → ADP [cytosol] + H+ [cytosol] + phosphate [cytosol] + Pyridoxamine [cytosol]

886. Pyridoxine diffusion extracellular to periplasm
   Pyridoxine [extracellular space] ⇌ Pyridoxine [periplasm]

887. Pyridoxine transport via ECF transporter, periplasmatic
   ATP [cytosol] + H2O [cytosol] + Pyridoxine [periplasm] → ADP [cytosol] + H+ [cytosol] + phosphate [cytosol] + Pyridoxine [cytosol]

888. Pyridoxal diffusion extracellular to periplasm
   Pyridoxal [extracellular space] ⇌ Pyridoxal [periplasm]

889. Pyridoxal transport via ECF transporter, periplasmatic
   ATP [cytosol] + H2O [cytosol] + Pyridoxal [periplasm] → ADP [cytosol] + H+ [cytosol] + phosphate [cytosol] + Pyridoxal [cytosol]

890. Lactam N-Glucuronide Of R406 diffusion extracellular to periplasm
   Lactam N-Glucuronide Of R406 [extracellular space] ⇌ Lactam N-Glucuronide Of R406 [periplasm]

891. Glucuronate transport in via proton symport Lactam N-Glucuronide Of R406, periplasmatic
   H+ [periplasm] + Lactam N-Glucuronide Of R406 [periplasm] → H+ [cytosol] + Lactam N-Glucuronide Of R406 [cytosol]

892. beta-glucuronidase reaction product export R406, periplasmatic
   R406 [cytosol] → R406 [periplasm]

893. R406 diffusion extracellular to periplasm
   R406 [extracellular space] ⇌ R406 [periplasm]

894. Glucuronide R529 diffusion extracellular to periplasm
   Glucuronide R529 [extracellular space] ⇌ Glucuronide R529 [periplasm]

895. Glucuronate transport in via proton symport Glucuronide R529, periplasmatic
   H+ [periplasm] + Glucuronide R529 [periplasm] → H+ [cytosol] + Glucuronide R529 [cytosol]

896. beta-glucuronidase reaction product export R529, periplasmatic
   R529 [cytosol] → R529 [periplasm]

897. R529 diffusion extracellular to periplasm
   R529 [extracellular space] ⇌ R529 [periplasm]

898. R788 (Fostamatinib) diffusion extracellular to periplasm
   R788 (Fostamatinib) [extracellular space] ⇌ R788 (Fostamatinib) [periplasm]

899. regorafenib-N-?î?Ö-glucuronide diffusion extracellular to periplasm
   regorafenib-N-ß-glucuronide [extracellular space] ⇌ regorafenib-N-ß-glucuronide [periplasm]

900. Glucuronate transport in via proton symport regorafenib-glucuronide, periplasmatic
   H+ [periplasm] + regorafenib-N-ß-glucuronide [periplasm] → H+ [cytosol] + regorafenib-N-ß-glucuronide [cytosol]

901. beta-glucuronidase reaction product export regorafenib, periplasmatic
   Regorafenib [cytosol] → Regorafenib [periplasm]

902. Regorafenib diffusion extracellular to periplasm
   Regorafenib [extracellular space] ⇌ Regorafenib [periplasm]

903. Repaglinide Acyl-Beta-D-Glucuronide diffusion extracellular to periplasm
   Repaglinide Acyl-Beta-D-Glucuronide [extracellular space] ⇌ Repaglinide Acyl-Beta-D-Glucuronide [periplasm]

904. Glucuronate transport in via proton symport Repaglinide Acyl-Beta-D-Glucuronide, periplasmatic
   H+ [periplasm] + Repaglinide Acyl-Beta-D-Glucuronide [periplasm] → H+ [cytosol] + Repaglinide Acyl-Beta-D-Glucuronide [cytosol]

905. beta-glucuronidase reaction product export Repaglinide, periplasmatic
   Repaglinide [cytosol] → Repaglinide [periplasm]

906. Repaglinide diffusion extracellular to periplasm
   Repaglinide [extracellular space] ⇌ Repaglinide [periplasm]

907. Riboflavin diffusion extracellular to periplasm
   Riboflavin [extracellular space] ⇌ Riboflavin [periplasm]

908. riboflavin transport in via proton symport reversible, periplasmatic
   H+ [periplasm] + Riboflavin [periplasm] ⇌ H+ [cytosol] + Riboflavin [cytosol]

909. D-ribose diffusion extracellular to periplasm
   D-ribose [extracellular space] ⇌ D-ribose [periplasm]

910. D-ribose transport via ABC system, periplasmatic, EC 3.6.3.17
   ATP [cytosol] + H2O [cytosol] + D-ribose [periplasm] → ADP [cytosol] + H+ [cytosol] + phosphate [cytosol] + D-ribose [cytosol]

911. D-ribose transport out via ABC system, periplasmatic
   ATP [cytosol] + H2O [cytosol] + D-ribose [cytosol] → ADP [cytosol] + H+ [cytosol] + phosphate [cytosol] + D-ribose [periplasm]

912. L-Rhamnose diffusion extracellular to periplasm
   L-Rhamnose [extracellular space] ⇌ L-Rhamnose [periplasm]

913. L-rhamnose transport via proton symport, periplasmatic
   H+ [periplasm] + L-Rhamnose [periplasm] ⇌ H+ [cytosol] + L-Rhamnose [cytosol]

914. SKF 104557 Carbamyl Glucuronide diffusion extracellular to periplasm
   SKF 104557 Carbamyl Glucuronide [extracellular space] ⇌ SKF 104557 Carbamyl Glucuronide [periplasm]

915. Glucuronate transport in via proton symport SKF 104557 Carbamyl Glucuronide, periplasmatic
   H+ [periplasm] + SKF 104557 Carbamyl Glucuronide [periplasm] → H+ [cytosol] + SKF 104557 Carbamyl Glucuronide [cytosol]

916. beta-glucuronidase reaction product export SKF 104557  (N-Despropyl Ropinirole), periplasmatic
   SKF 104557 (N-Despropyl Ropinirole) [cytosol] → SKF 104557 (N-Despropyl Ropinirole) [periplasm]

917. SKF 104557  (N-Despropyl Ropinirole) diffusion extracellular to periplasm
   SKF 104557 (N-Despropyl Ropinirole) [extracellular space] ⇌ SKF 104557 (N-Despropyl Ropinirole) [periplasm]